Morganella_morganii_subsp_morganii_KT (opencobra/cobratoolbox): Unassigned
Organism: Morganella morganii
5 reactions and 5 genes.

- ATP + H+ + propionate → Propinol adenylate + Diphosphate in the cytosol. Propanoate:CoA ligase (AMP-forming) irreversible, encoded by g.24411.CDS.2345.
- Propinol adenylate + CoA ⇌ AMP + H+ + Propanoyl-CoA in the cytosol. Propinol Adenylate:Coa Ligase (AMP-Forming) Ec:6.2.1.17 Ec:6.2.1.1, encoded by g.24411.CDS.2345.
- ATP + D-glycerate → 3-Phospho-D-glycerate + ADP + H+ in the cytosol. ATP:(R)-Glycerate 3-Phosphotransferase Ec:2.7.1.31, encoded by g.24411.CDS.1157 or g.24411.CDS.359.
- Isocitrate + NADP+ ⇌ oxalatosuccinate(3-) + H+ + NADPH in the cytosol. Isocitrate:NADP+ Oxidoreductase (Decarboxylating) Ec:1.1.1.42, encoded by g.24411.CDS.2987 or g.24411.CDS.4.
- oxalatosuccinate(3-) + H+ → 2-Oxoglutarate + CO2 in the cytosol. Oxalosuccinate:NADP+ Oxidoreductase (Decarboxylating) Ec:1.1.1.42, encoded by g.24411.CDS.4 or g.24411.CDS.2987.